Selenocompound metabolism in Lwoffella lincolnii
Subsystem of 90241.3 (emmamglass/ProbioticsAndWomensHealth), a genome-scale metabolic model of Lwoffella lincolnii. It holds 4 reactions and 11 genes.
The model file names no subsystems; reactions are grouped by the subsystem or pathway that their identifiers have in BiGG, VMH, KEGG or MetaCyc, so a group may be only a fragment of its pathway.
Gene identifiers with a prefix, such as sbac:BVH56_07055, appear to be sequence matches in KEGG and can belong to other species.

1. Hydrogen selenide:NADP+ oxidoreductase (rxn32752_c), EC 1.8.1.-, 1.8.1.9
   Selenite + 3 NADPH + 4 H+ <=> Selenide + 3 H2O + 3 NADP  (cytosol)
   Genes: sbac:BVH56_07055 or mjd:JDM601_2244 or psya:AOT82_1310 or haly:HYG82_07210

2. methaneselenol:NADP+ oxidoreductase (rxn16213_c), EC 1.8.1.9
   Methylselenic acid + 2 NADPH + 3 H+ <=> Methaneselenol + 2 H2O + 2 NADP  (cytosol)
   Genes: sbac:BVH56_07055 or mjd:JDM601_2244 or psya:AOT82_1310 or haly:HYG82_07210

3. ATP:selenate adenylyltransferase (rxn23129_c), EC 2.7.7.4
   Selenate + ATP <=> PPi + Adenylylselenate  (cytosol)
   Genes: sno:Snov_3279 or ckl:CKL_1795 or rpx:Rpdx1_0803 or pla:Plav_3064 or nio:NITINOP_1277 or cfus:CYFUS_006199

4. 5-methyltetrahydropteroyltri-L-glutamate:L-selenohomocysteine Se-methyltransferase (rxn16206_c), EC 2.1.1.13, 2.1.1.14
   5-Methyltetrahydropteroyltri-L-glutamate + Selenohomocysteine <=> Tetrahydropteroyltri-L-glutamate + Selenomethionine  (cytosol)
   Genes: eta:ETA_10400

Genes: sbac:BVH56_07055, mjd:JDM601_2244, psya:AOT82_1310, haly:HYG82_07210, sno:Snov_3279, ckl:CKL_1795, rpx:Rpdx1_0803, pla:Plav_3064, nio:NITINOP_1277, cfus:CYFUS_006199, eta:ETA_10400